phaeogem Ectocarpus sp2 MALE: pyridoxal 5'-phosphate biosynthesis I
Organism: Ectocarpus
3 reactions and 7 genes.

reaction | equation | compartment | EC | gene rule | PMID
DXS-RXN: 1-Deoxy-D-xylulose-5-phosphate pyruvate-lyase (carboxylating) | H+ + pyruvate + D-glyceraldehyde 3-phosphate => 1-deoxy-D-xylulose 5-phosphate + CO2 | cytosol | - | (Ecto_sp2_M_contig375_9483_1) or (Ecto_sp2_M_contig1401_2820_1) | -
PNPOXI-RXN: Pyridoxine 5-phosphate:oxygen oxidoreductase (deaminating) | dioxygen + pyridoxine 5'-phosphate => hydrogen peroxide + pyridoxal 5'-phosphate | cytosol | - | (Ecto_sp2_M_contig7550_14572_1) or (Ecto_sp2_M_contig1857_4964_1) or (Ecto_sp2_M_contig4573_10754_1 and Ecto_sp2_M_contig7550_14572_1) or (Ecto_sp2_M_contig4573_10754_1) | -
PSERTRANSAMPYR-RXN: 3-O-phospho-L-serine:2-oxoglutarate aminotransferase | 4-phosphooxy-L-threonine + 2-oxoglutarate <=> (3R)-3-hydroxy-2-oxo-4 phosphooxybutanoate + L-glutamate | cytosol | - | (Ecto_sp2_M_contig457_10749_1) or (Ecto_sp2_M_contig282_7704_1) | -